Cardiolipin Biosynthesis CL(18:0/20:0/20:4(8Z,11Z,14Z,17Z)/20:5(5Z,8Z,11Z,14Z,17Z)) (SMP0084707, PW085725)

Organism: Caenorhabditis elegans
Category: Metabolic

Summary:
Cardiolipin (CL) is an important component of the inner mitochondrial membrane where it constitutes about 20% of the total lipid composition. It is essential for the optimal function of numerous enzymes that are involved in mitochondrial energy metabolism (Wikipedia). Cardiolipin biosynthesis occurs mainly in the mitochondria, but there also exists an alternative synthesis route for CDP-diacylglycerol that takes place in the endoplasmic reticulum. This second route may supplement this pathway. All membrane-localized enzymes are coloured dark green in the image. First, dihydroxyacetone phosphate (or glycerone phosphate) from glycolysis is used by the cytosolic enzyme glycerol-3-phosphate dehydrogenase [NAD(+)] to synthesize sn-glycerol 3-phosphate. Second, the mitochondrial outer membrane enzyme glycerol-3-phosphate acyltransferase esterifies an acyl-group to the sn-1 position of sn-glycerol 3-phosphate to form 1-acyl-sn-glycerol 3-phosphate (lysophosphatidic acid or LPA). Third, the enzyme 1-acyl-sn-glycerol-3-phosphate acyltransferase converts LPA into phosphatidic acid (PA or 1,2-diacyl-sn-glycerol 3-phosphate) by esterifying an acyl-group to the sn-2 position of the glycerol backbone. PA is then transferred to the inner mitochondrial membrane to continue cardiolipin synthesis. Fourth, magnesium-dependent phosphatidate cytidylyltransferase catalyzes the conversion of PA into CDP-diacylglycerol. Fifth, CDP-diacylglycerol--glycerol-3-phosphate 3-phosphatidyltransferase synthesizes phosphatidylglycerophosphate (PGP). Sixth, phosphatidylglycerophosphatase and protein-tyrosine phosphatase dephosphorylates PGP to form phosphatidylglycerol (PG). Last, cardiolipin synthase catalyzes the synthesis of cardiolipin by transferring a phosphatidyl group from a second CDP-diacylglycerol to PG.

Reactions:
1. NADH + Dihydroxyacetone phosphate + Hydrogen Ion => NAD + Glycerol 3-phosphate; enzyme: Glycerol-3-phosphate dehydrogenase [NAD(+)], cytoplasmic (gpdh-2)
2. Stearoyl-CoA + Glycerol 3-phosphate => Coenzyme A + LPA(18:0/0:0); enzyme: Probable glycerol-3-phosphate acyltransferase, mitochondrial (acl-6)
3. Eicosanoyl-CoA + LPA(18:0/0:0) => Coenzyme A + PA(18:0/20:0); enzyme: Putative 1-acyl-sn-glycerol-3-phosphate acyltransferase acl-1 (acl-1)
4. Transport: PA(18:0/20:0) [Mitochondrial Outer Membrane] => PA(18:0/20:0) [Mitochondrial Inner Membrane]
5. PA(18:0/20:0) + Cytidine triphosphate => CDP-DG(18:0/20:0) + Pyrophosphate; enzyme: Phosphatidate cytidylyltransferase (cdgs-1); EC 2.7.7.41
6. CDP-DG(18:0/20:0) + Glycerol 3-phosphate => Cytidine monophosphate + PGP(18:0/20:0); enzyme: CDP-diacylglycerol--glycerol-3-phosphate 3-phosphatidyltransferase (pgs-1); EC 2.7.8.5
7. Water + PGP(18:0/20:0) => PG(18:0/20:0) + Phosphate; enzyme: Uncharacterized protein (F13D11.3)
8. PG(18:0/20:0) + CDP-DG(20:4(8Z,11Z,14Z,17Z)/20:5(5Z,8Z,11Z,14Z,17Z)) => Cytidine monophosphate + CL(18:0/20:0/20:4(8Z,11Z,14Z,17Z)/20:5(5Z,8Z,11Z,14Z,17Z)); enzyme: Probable cardiolipin synthase (CMP-forming) (crls-1)

Linked pathways:
Glycolysis via Dihydroxyacetone phosphate

Proteins:
Probable glycerol-3-phosphate dehydrogenase 2 (gpdh-2, P34517); Probable cardiolipin synthase (CMP-forming) (crls-1, O01916); Uncharacterized protein (F13D11.3, Q19388); CDP-diacylglycerol--glycerol-3-phosphate 3-phosphatidyltransferase (pgs-1, Q9BL79); Phosphatidate cytidylyltransferase (cdgs-1, P53439); Putative 1-acyl-sn-glycerol-3-phosphate acyltransferase acl-1 (acl-1, Q93841); Probable glycerol-3-phosphate acyltransferase, mitochondrial (acl-6, Q22949)

Metabolites:
CDP-DG(18:0/20:0); CDP-DG(20:4(8Z,11Z,14Z,17Z)/20:5(5Z,8Z,11Z,14Z,17Z)); CL(18:0/20:0/20:4(8Z,11Z,14Z,17Z)/20:5(5Z,8Z,11Z,14Z,17Z)); Coenzyme A; Cytidine monophosphate; Cytidine triphosphate; Dihydroxyacetone phosphate; Eicosanoyl-CoA; Glycerol 3-phosphate; Hydrogen Ion; LPA(18:0/0:0); NAD; NADH; PA(18:0/20:0); PG(18:0/20:0); PGP(18:0/20:0); Phosphate; Pyrophosphate; Stearoyl-CoA; Water